De Novo Triacylglycerol Biosynthesis TG(24:0/20:2(11Z,14Z)/22:6(4Z,7Z,10Z,13Z,16Z,19Z)) (SMP0037015, PW037917)

Organism: Homo sapiens
Category: Metabolite Pathway / Metabolic

Summary
A triglyceride (TG, triacylglycerol, TAG, or triacylglyceride) is an ester derived from glycerol and three fatty acids. Triglycerides are the main constituents of body fat in humans and other animals, as well as vegetable fat. They are also present in the blood to enable the bidirectional transference of adipose fat and blood glucose from the liver, and are a major component of human skin oils. (Wikipedia) De novo biosynthesis of triglycerides is also known as the phosphatidic acid pathway, and it is mainly associated with the liver and adipose tissue. All membrane-localized enzymes are coloured dark green in the image. First, dihydroxyacetone phosphate (or glycerone phosphate) from glycolysis is used by the cytosolic enzyme glycerol-3-phosphate dehydrogenase [NAD(+)] to synthesize sn-glycerol 3-phosphate. Second, the mitochondrial outer membrane enzyme glycerol-3-phosphate acyltransferase esterifies an acyl-group to the sn-1 position of sn-glycerol 3-phosphate to form 1-acyl-sn-glycerol 3-phosphate (lysophosphatidic acid or LPA). The next three steps are localized to the endoplasmic reticulum membrane. The enzyme 1-acyl-sn-glycerol-3-phosphate acyltransferase converts LPA into phosphatidic acid (1,2-diacyl-sn-glycerol 3-phosphate) by esterifying an acyl-group to the sn-2 position of the glycerol backbone. Next, magnesium-dependent phosphatidate phosphatase catalyzes the conversion of phosphatidic acid into diacylglycerol. Last, the enzyme diacylglycerol O-acyltransferase synthesizes triacylglycerol from diacylglycerol and a fatty acyl-CoA.

Reactions
1. NADH + Dihydroxyacetone phosphate + Hydrogen Ion => NAD + Glycerol 3-phosphate; catalysed by Glycerol-3-phosphate dehydrogenase [NAD(+)], cytoplasmic (GPD1)
2. Tetracosanoyl-CoA + Glycerol 3-phosphate => Coenzyme A + LPA(24:0/0:0); catalysed by Glycerol-3-phosphate acyltransferase 1, mitochondrial (GPAM)
3. LPA(24:0/0:0) + Eicosadienoyl-CoA => Coenzyme A + PA(24:0/20:2(11Z,14Z)); catalysed by 1-acyl-sn-glycerol-3-phosphate acyltransferase alpha (AGPAT1)
4. Water + PA(24:0/20:2(11Z,14Z)) => Phosphate + DG(24:0/20:2(11Z,14Z)/0:0); catalysed by Phosphatidate phosphatase LPIN1 (LPIN1)
5. Docosahexaenoyl-CoA + DG(24:0/20:2(11Z,14Z)/0:0) => Coenzyme A + TG(24:0/20:2(11Z,14Z)/22:6(4Z,7Z,10Z,13Z,16Z,19Z)); catalysed by Diacylglycerol O-acyltransferase 1 (DGAT1)

Linked pathways
Glycolysis via Dihydroxyacetone phosphate

Proteins
Glycerol-3-phosphate acyltransferase 1, mitochondrial (GPAM, Q9HCL2); Glycerol-3-phosphate dehydrogenase [NAD(+)], cytoplasmic (GPD1, P21695); 1-acyl-sn-glycerol-3-phosphate acyltransferase alpha (AGPAT1, Q99943); Diacylglycerol O-acyltransferase 1 (DGAT1, O75907); Phosphatidate phosphatase LPIN1 (LPIN1, Q14693)

Metabolites
Coenzyme A; DG(24:0/20:2(11Z,14Z)/0:0); Dihydroxyacetone phosphate; Docosahexaenoyl-CoA; Eicosadienoyl-CoA; Glycerol 3-phosphate; Hydrogen Ion; LPA(24:0/0:0); NAD; NADH; PA(24:0/20:2(11Z,14Z)); Phosphate; TG(24:0/20:2(11Z,14Z)/22:6(4Z,7Z,10Z,13Z,16Z,19Z)); Tetracosanoyl-CoA; Water

References
PMID 18238778, PMID 21873652, PMID 16214399, PMID 8944226, PMID 24549054, PMID 7772607, PMID 14702039, PMID 17974005